Cardiolipin Biosynthesis CL(a-13:0/i-13:0/i-16:0/a-15:0) (SMP0045758, PW046664)

Organism: Homo sapiens
Category: Disease

Description:
Cardiolipin (CL) is an important component of the inner mitochondrial membrane where it constitutes about 20% of the total lipid composition. It is essential for the optimal function of numerous enzymes that are involved in mitochondrial energy metabolism. (Wikipedia) Cardiolipin biosynthesis occurs mainly in the mitochondria, but there also exists an alternative synthesis route for CDP-diacylglycerol that takes place in the endoplasmic reticulum. This second route may supplement this pathway. All membrane-localized enzymes are coloured dark green in the image. First, dihydroxyacetone phosphate (or glycerone phosphate) from glycolysis is used by the cytosolic enzyme glycerol-3-phosphate dehydrogenase [NAD(+)] to synthesize sn-glycerol 3-phosphate. Second, the mitochondrial outer membrane enzyme glycerol-3-phosphate acyltransferase esterifies an acyl-group to the sn-1 position of sn-glycerol 3-phosphate to form 1-acyl-sn-glycerol 3-phosphate (lysophosphatidic acid or LPA). Third, the enzyme 1-acyl-sn-glycerol-3-phosphate acyltransferase converts LPA into phosphatidic acid (PA or 1,2-diacyl-sn-glycerol 3-phosphate) by esterifying an acyl-group to the sn-2 position of the glycerol backbone. PA is then transferred to the inner mitochondrial membrane to continue cardiolipin synthesis. Fourth, magnesium-dependent phosphatidate cytidylyltransferase catalyzes the conversion of PA into CDP-diacylglycerol. Fifth, CDP-diacylglycerol--glycerol-3-phosphate 3-phosphatidyltransferase synthesizes phosphatidylglycerophosphate (PGP). Sixth, phosphatidylglycerophosphatase and protein-tyrosine phosphatase dephosphorylates PGP to form phosphatidylglycerol (PG). Last, cardiolipin synthase catalyzes the synthesis of cardiolipin by transferring a phosphatidyl group from a second CDP-diacylglycerol to PG. It requires a divalent metal cation cofactor. Newly synthesized cardiolipins undergo remodeling, a process carried out by the enzyme tafazzin. A mutated tafazzin gene disrupts this post-synthetic remodeling and causes Barth syndrome (BTHS), an X-linked human disease (PMID: 16973164). BTHS patients seem to lack acyl specificity and consequently, many potential cardiolipin species can exist (PMID: 16226238).

Steps:
1. NADH + Dihydroxyacetone phosphate + Hydrogen Ion => NAD + Glycerol 3-phosphate; enzyme: Glycerol-3-phosphate dehydrogenase [NAD(+)], cytoplasmic (GPD1)
2. Anteisotridecanoyl-CoA + Glycerol 3-phosphate => Coenzyme A + LPA(a-13:0/0:0); enzyme: Glycerol-3-phosphate acyltransferase 1, mitochondrial (GPAM)
3. LPA(a-13:0/0:0) + Isotridecanoyl-CoA => Coenzyme A + PA(a-13:0/i-13:0); enzyme: 1-acyl-sn-glycerol-3-phosphate acyltransferase epsilon (AGPAT5)
4. Cytidine triphosphate + PA(a-13:0/i-13:0) => CDP-DG(a-13:0/i-13:0) + Pyrophosphate; enzyme: Phosphatidate cytidylyltransferase 2 (CDS2); EC 2.7.7.41
5. CDP-DG(a-13:0/i-13:0) + Glycerol 3-phosphate => Cytidine monophosphate + PGP(a-13:0/i-13:0); enzyme: CDP-diacylglycerol--glycerol-3-phosphate 3-phosphatidyltransferase, mitochondrial (PGS1); EC 2.7.8.5
6. PGP(a-13:0/i-13:0) + Water => PG(a-13:0/i-13:0) + Phosphate; enzyme: Phosphatidylglycerophosphatase and protein-tyrosine phosphatase 1 (PTPMT1)
7. PG(a-13:0/i-13:0) + CDP-DG(i-16:0/a-15:0) => Cytidine monophosphate + CL(a-13:0/i-13:0/i-16:0/a-15:0); enzyme: Cardiolipin synthase (CRLS1)

Linked pathways:
Glycolysis via Dihydroxyacetone phosphate

Proteins:
Phosphatidate cytidylyltransferase 2 (CDS2, O95674); Cardiolipin synthase (CRLS1, Q9UJA2); CDP-diacylglycerol--glycerol-3-phosphate 3-phosphatidyltransferase, mitochondrial (PGS1, Q32NB8); Glycerol-3-phosphate acyltransferase 1, mitochondrial (GPAM, Q9HCL2); Glycerol-3-phosphate dehydrogenase [NAD(+)], cytoplasmic (GPD1, P21695); Phosphatidylglycerophosphatase and protein-tyrosine phosphatase 1 (PTPMT1, Q8WUK0); 1-acyl-sn-glycerol-3-phosphate acyltransferase epsilon (AGPAT5, Q9NUQ2)

Metabolites:
Anteisotridecanoyl-CoA; CDP-DG(a-13:0/i-13:0); CDP-DG(i-16:0/a-15:0); CL(a-13:0/i-13:0/i-16:0/a-15:0); Coenzyme A; Cytidine monophosphate; Cytidine triphosphate; Dihydroxyacetone phosphate; Glycerol 3-phosphate; Hydrogen Ion; Isotridecanoyl-CoA; LPA(a-13:0/0:0); NAD; NADH; PA(a-13:0/i-13:0); PG(a-13:0/i-13:0); PGP(a-13:0/i-13:0); Phosphate; Pyrophosphate; Water

References:
PMID 16678169, PMID 21173190, PMID 22409430, PMID 18238778, PMID 16460752, PMID 24549054, PMID 7772607, PMID 14702039, PMID 17974005